Quorum sensing - Streptococcus suis D9 (serotype 7)
KEGG pathway ssq02024
Organism: Streptococcus suis D9 (serotype 7) (Prokaryotes > Bacteria > Bacilli > Streptococcus)
The steps and any description are KEGG's general ones. This genome's genes are matched to them by orthology.
Class: Cellular Processes > Cellular community - prokaryotes

[Interactions and regulation (reference wiring, genes placed by orthology)]
- Oxygen activates ciaH.
- ciaH activates SSUD9_1268 [ciaR] by phosphorylation.
- SSUD9_0056 [comR] induces expression of SSUD9_0016 [comX1_2]/SSUD9_0075 [comX1_2]/SSUD9_0107 [comX1_2].
- SSUD9_0438 [luxS] is linked to R-THMF (relation type not given).
- SSUD9_2017 [plcR] induces expression of SSUD9_2017 [plcR].

[Genes]
- SSUD9_0438: S-ribosylhomocysteinase [K07173; EC 4.4.1.21]
- aroF1 (SSUD9_1407): phospho-2-dehydro-3-deoxyheptonate aldolase 1 [K01626; EC 2.5.1.54]
- aroF2 (SSUD9_1408): phospho-2-dehydro-3-deoxyheptonate aldolase 2 [K01626; EC 2.5.1.54]
- SSUD9_1538: Extracellular ligand-binding receptor [K01999]
- SSUD9_1537: inner-membrane translocator [K01997]
- SSUD9_1536: ABC-type branched-chain amino acid transport system, permease component [K01998]
- SSUD9_1535: ABC-type branched-chain amino acid transport system, ATPase component [K01995]
- SSUD9_1534: ABC transporter related protein [K01996]
- ciaH (SSUD9_1267): sensor histidine kinase [K14982; EC 2.7.13.3]
- SSUD9_1268: response regulator [K14983]
- SSUD9_0056: transcriptional regulator, XRE family [K20342]
- SSUD9_0016: competence specific sigma factor ComR2 [K12296]
- SSUD9_0075: hypothetical protein [K12296]
- SSUD9_0107: competence specific sigma factor ComR2 [K12296]
- SSUD9_2015: ABC-type bacteriocin transporter [K20344]
- SSUD9_2013: secretion protein HlyD family protein [K20345]
- oppA (SSUD9_1895): oligopeptide-binding protein OppA precursor [K02035]
- SSUD9_1892: ABC-type dipeptide/oligopeptide/nickel transport system, permease component [K02033]
- SSUD9_1891: peptide ABC transporter, permease protein [K02034]
- SSUD9_1894: ABC-type dipeptide/oligopeptide/nickel transport system, ATPase component [K02031]
- oppF (SSUD9_1893): oligopeptide transport ATP-binding protein OppF [K02032]
- lacD1 (SSUD9_1218): tagatose 1,6-diphosphate aldolase 1 [K01635; EC 4.1.2.40]
- SSUD9_1415: tagatose 1,6-diphosphate aldolase [K01635; EC 4.1.2.40]
- SSUD9_1723: preprotein translocase subunit YidC [K03217]
- SSUD9_2040: 60 kDa inner membrane insertion protein [K03217]
- secE (SSUD9_2005): putative preprotein translocase SecE subunit [K03073]
- secG (SSUD9_0591): protein-export membrane protein [K03075]
- SSUD9_0098: preprotein translocase subunit SecY [K03076]
- SSUD9_1372: preprotein translocase subunit YajC [K03210]
- SSUD9_1984: preprotein translocase subunit [K03210]
- secA (SSUD9_1822): preprotein SecA subunit [K03070; EC 7.4.2.8]
- SSUD9_1350: signal recognition particle-docking protein FtsY [K03110]
- ffh (SSUD9_1011): signal recognition particle protein [K03106; EC 3.6.5.4]
- SSUD9_2017: transcriptional regulator, XRE family [K20391]
- SSUD9_1023: hypothetical protein [K20489]
